# Phosphotransferase system (PTS) - Mycoplasmoides gallisepticum NY01_2001.047-5-1P
KEGG pathway mgt02060
Organism: Mycoplasmoides gallisepticum NY01_2001.047-5-1P (Prokaryotes > Bacteria > Mycoplasmatota > Mycoplasmoides)
Genes are placed on KEGG's reference pathway by orthology. The organism may not use every step.
Class: Environmental Information Processing > Membrane transport

Interactions and regulation (reference wiring, genes placed by orthology):
* ptsA activates fruB by phosphorylation.
* fruB activates ptsG_1 by phosphorylation.
* ptsG_1 is linked to D-Glucose 6-phosphate (relation type not given).
* fruB activates fruA by phosphorylation.
* D-Glucose/D-Glucoside is linked to ptsG_1 (relation type not given).

Genes:
* fruA (HFMG01NYA_5128): fructose PTS system EIIBC or EIIC component [K02770; EC 2.7.1.202]
* fruB (HFMG01NYA_0198): phosphocarrier protein HPr [K02784]
* ptsA (HFMG01NYA_0575): phosphoenolpyruvate-protein phosphotransferase (PTS system enzyme I) [K08483; EC 2.7.3.9]
* ptsG_1 (HFMG01NYA_0997): PTS system glucose-specific IIABC component [K20118; EC 2.7.1.199]
